One subsystem of AGORA2 Staphylococcus aureus CN79, a genome-scale metabolic model of Staphylococcus aureus CN79, version 2.01: 10 reactions and 9 genes.

reaction | equation | compartment | EC | gene rule | PMID
5aizc decarboxylase | 5-amino-1-(5-phospho-D-ribosyl)imidazole-4-carboxylate + H+ => 5-amino-1-(5-phospho-D-ribosyl)imidazole + CO2 | cytosol | 4.1.1.21 | (CN79_RS09140 and CN79_RS09145) or CN79_RS09145 or CN79_RS09140 | -
adenosine hydrolase | Adenosine + H2O => Adenine + D-ribose | cytosol | 3.2.2.8 | CN79_RS05130 | -
Purine-Nucleoside Phosphorylase (Deoxyadenosine) | 2-deoxyadenosine + phosphate <=> 2-Deoxy-D-ribose 1-phosphate + Adenine | cytosol | 2.4.2.1 | CN79_RS04660 or CN79_RS14750 | -
Purine-Nucleoside Phosphorylase (Deoxyguanosine) | Deoxyguanosine + phosphate <=> 2-Deoxy-D-ribose 1-phosphate + Guanine | cytosol | 2.4.2.1, 2.4.2.4 | CN79_RS04660 or CN79_RS14750 | -
Purine-Nucleoside Phosphorylase (Deoxyinosine) | Deoxyinosine + phosphate <=> 2-Deoxy-D-ribose 1-phosphate + Hypoxanthine | cytosol | 2.4.2.1, 2.4.2.4 | CN79_RS14750 or CN79_RS04660 | -
Purine-Nucleoside Phosphorylase (Inosine) | Inosine + phosphate <=> Hypoxanthine + alpha-D-Ribose 1-phosphate | cytosol | 2.4.2.1, 2.4.2.15 | CN79_RS04660 or CN79_RS14750 | -
Purine-Nucleoside Phosphorylase (Guanosine) | Guanosine + phosphate <=> Guanine + alpha-D-Ribose 1-phosphate | cytosol | 2.4.2.1, 2.4.2.15 | CN79_RS04660 or CN79_RS14750 | -
5-Nucleotidase (IMP) | H2O + IMP => Inosine + phosphate | cytosol | 3.1.3.5, 3.1.3.99 | CN79_RS17540 | -
xanthine phosphoribosyltransferase | 5-Phospho-alpha-D-ribose 1-diphosphate + Xanthine => Diphosphate + Xanthosine 5-phosphate | cytosol | 2.4.2.22, 2.4.2.8 | 1242970.3.364.peg | -
Xanthine phosphoribosyltransferase, reversible | Diphosphate + Xanthosine 5-phosphate <=> 5-Phospho-alpha-D-ribose 1-diphosphate + Xanthine | cytosol | 2.4.2.22, 2.4.2.8 | CN79_RS06690 or CN79_RS06065 | -

Subsystem: Purine catabolism